# Carbon metabolism - Streptococcus pyogenes MGAS15252 (serotype M59)
KEGG pathway stg01200
Organism: Streptococcus pyogenes MGAS15252 (serotype M59) (Prokaryotes > Bacteria > Bacilli > Streptococcus)
Projected from a reference pathway through KEGG orthologs, so not all of it need apply to this organism.
Class: Pathway map

Carbon metabolism is the most basic aspect of life. This map presents an overall view of central carbon metabolism, where the number of carbons is shown for each compound denoted by a circle, excluding a cofactor (CoA, CoM, THF, or THMPT) that is replaced by an asterisk. The map contains carbon utilization pathways of glycolysis (map00010), pentose phosphate pathway (map00030), and citrate cycle (map00020), and six known carbon fixation pathways (map00710 and map00720) as well as some pathways of methane metabolism (map00680). The six carbon fixation pathways are: (1) reductive pentose phosphate cycle (Calvin cycle) in plants and cyanobacteria that perform oxygenic photosynthesis, (2) reductive citrate cycle in photosynthetic green sulfur bacteria and some chemolithoautotrophs, (3) 3-hydroxypropionate bi-cycle in photosynthetic green nonsulfur bacteria, two variants of 4-hydroxybutyrate pathways in Crenarchaeota called (4) hydroxypropionate-hydroxybutyrate cycle and (5) dicarboxylate-hydroxybutyrate cycle, and (6) reductive acetyl-CoA pathway in methanogenic bacteria.

Glycolysis (Embden-Meyerhof pathway), glucose => pyruvate (module M00001, complete in this genome):
1) alpha-D-Glucose => alpha-D-Glucose 6-phosphate. ATP + alpha-D-Glucose <=> ADP + alpha-D-Glucose 6-phosphate (R01786, EC 2.7.1.2). Catalysed by glucokinase: MGAS15252_1141.
2) alpha-D-Glucose 6-phosphate <=> D-Fructose 6-phosphate (R13199, EC 5.3.1.9). Catalysed by glucose-6-phosphate isomerase: pgi (MGAS15252_0216).
3) D-Fructose 6-phosphate => D-Fructose 1,6-bisphosphate. ATP + D-Fructose 6-phosphate <=> ADP + D-Fructose 1,6-bisphosphate (R00756, EC 2.7.1.11). Catalysed by 6-phosphofructokinase 1: pfkA (MGAS15252_0991).
4) D-Fructose 1,6-bisphosphate <=> Glycerone phosphate + D-Glyceraldehyde 3-phosphate (R01068, EC 4.1.2.13). Catalysed by fructose-bisphosphate aldolase, class II: fba (MGAS15252_1451).
5) Glycerone phosphate <=> D-Glyceraldehyde 3-phosphate. D-Glyceraldehyde 3-phosphate <=> Glycerone phosphate (R01015, EC 5.3.1.1). Catalysed by triosephosphate isomerase (TIM): tpiA (MGAS15252_0535).
6) D-Glyceraldehyde 3-phosphate <=> 3-Phospho-D-glyceroyl phosphate. D-Glyceraldehyde 3-phosphate + Orthophosphate + NAD+ <=> 3-Phospho-D-glyceroyl phosphate + NADH + H+ (R01061, EC 1.2.1.12). Catalysed by glyceraldehyde 3-phosphate dehydrogenase (phosphorylating): plr (MGAS15252_0260).
7) 3-Phospho-D-glyceroyl phosphate <=> 3-Phospho-D-glycerate. ATP + 3-Phospho-D-glycerate <=> ADP + 3-Phospho-D-glyceroyl phosphate (R01512, EC 2.7.2.3). Catalysed by phosphoglycerate kinase: pgk (MGAS15252_1445).
8) 3-Phospho-D-glycerate <=> 2-Phospho-D-glycerate. 2-Phospho-D-glycerate <=> 3-Phospho-D-glycerate (R01518, EC 5.4.2.11). Catalysed by 2,3-bisphosphoglycerate-dependent phosphoglycerate mutase: gpmA (MGAS15252_1103).
9) 2-Phospho-D-glycerate <=> Phosphoenolpyruvate. 2-Phospho-D-glycerate <=> Phosphoenolpyruvate + H2O (R00658, EC 4.2.1.11). Catalysed by enolase 1/2/3: eno (MGAS15252_0584).
10) Phosphoenolpyruvate => Pyruvate. ATP + Pyruvate <=> ADP + Phosphoenolpyruvate (R00200, EC 2.7.1.40). Catalysed by pyruvate kinase: pyk (MGAS15252_0990).

Pentose phosphate pathway, non-oxidative phase, fructose-6P => ribose-5P (module M00007, complete in this genome):
1) D-Fructose 6-phosphate + D-Glyceraldehyde 3-phosphate <=> D-Erythrose 4-phosphate + D-Xylulose 5-phosphate (R01067, EC 2.2.1.1). Catalysed by transketolase: tkt (MGAS15252_1272).
2) D-Erythrose 4-phosphate + D-Fructose 6-phosphate <=> Sedoheptulose 7-phosphate + D-Glyceraldehyde 3-phosphate. Sedoheptulose 7-phosphate + D-Glyceraldehyde 3-phosphate <=> D-Erythrose 4-phosphate + D-Fructose 6-phosphate (R08575, EC 2.2.1.2). Catalysed by transaldolase: MGAS15252_1273, MGAS15252_1508.
3) Sedoheptulose 7-phosphate + D-Glyceraldehyde 3-phosphate <=> D-Ribose 5-phosphate + D-Xylulose 5-phosphate (R01641, EC 2.2.1.1). Catalysed by transketolase: tkt.
4) D-Xylulose 5-phosphate <=> D-Ribulose 5-phosphate. D-Ribulose 5-phosphate <=> D-Xylulose 5-phosphate (R01529, EC 5.1.3.1). Catalysed by ribulose-phosphate 3-epimerase: rpe (MGAS15252_0251).
5) D-Ribulose 5-phosphate <=> D-Ribose 5-phosphate. D-Ribose 5-phosphate <=> D-Ribulose 5-phosphate (R01056, EC 5.3.1.6). Catalysed by ribose 5-phosphate isomerase A: rpiA (MGAS15252_0720).

Cysteine biosynthesis, serine => cysteine (module M00021, complete in this genome):
1) L-Serine => O-Acetyl-L-serine. L-Serine + Acetyl-CoA <=> O-Acetyl-L-serine + CoA (R00586, EC 2.3.1.30). Catalysed by serine O-acetyltransferase: cysE (MGAS15252_1505).
2) O-Acetyl-L-serine + Hydrogen sulfide => L-Cysteine. O-Acetyl-L-serine + Hydrogen sulfide <=> L-Cysteine + Acetate (R00897, EC 2.5.1.47). Catalysed by cysteine synthase: cysM (MGAS15252_1225).

Phosphate acetyltransferase-acetate kinase pathway, acetyl-CoA => acetate (module M00579, complete in this genome):
1) Acetyl-CoA <=> Acetyl phosphate. Acetyl-CoA + Orthophosphate <=> CoA + Acetyl phosphate (R00230, EC 2.3.1.8). Catalysed by phosphate acetyltransferase: eutD (MGAS15252_0851).
2) Acetyl phosphate <=> Acetate. ATP + Acetate <=> ADP + Acetyl phosphate (R00315, EC 2.7.2.1). Catalysed by acetate kinase: ackA (MGAS15252_0128).

Semi-phosphorylative Entner-Doudoroff pathway, gluconate => glycerate-3P (module M00308, partly present):
1) D-Gluconic acid => 2-Dehydro-3-deoxy-D-gluconate. Reaction R01538. No gene is listed for this step.
2) 2-Dehydro-3-deoxy-D-gluconate => 2-Dehydro-3-deoxy-6-phospho-D-gluconate. ATP + 2-Dehydro-3-deoxy-D-gluconate <=> ADP + 2-Dehydro-3-deoxy-6-phospho-D-gluconate (R01541, EC 2.7.1.45). Catalysed by 2-dehydro-3-deoxygluconokinase: kdgK (MGAS15252_0553).
3) 2-Dehydro-3-deoxy-6-phospho-D-gluconate <=> D-Glyceraldehyde 3-phosphate + Pyruvate (R05605, EC 4.1.2.14). Catalysed by 2-dehydro-3-deoxyphosphogluconate aldolase / (4S)-4-hydroxy-2-oxoglutarate aldolase: kdgA (MGAS15252_0554).
4) D-Glyceraldehyde 3-phosphate <=> 3-Phospho-D-glyceroyl phosphate. Reaction R01061 (plr), as in step 6 of module M00001.
5) 3-Phospho-D-glyceroyl phosphate <=> 3-Phospho-D-glycerate. Reaction R01512 (pgk), as in step 7 of module M00001.

Further reactions:
Acetyl-CoA => Malonyl-CoA. ATP + Acetyl-CoA + HCO3- <=> ADP + Orthophosphate + Malonyl-CoA (R00742, EC 6.4.1.2). Catalysed by acetyl-CoA carboxylase, biotin carboxylase subunit: accC (MGAS15252_1332); acetyl-CoA carboxylase carboxyl transferase subunit alpha: accA (MGAS15252_1330); acetyl-CoA carboxylase carboxyl transferase subunit beta: accD (MGAS15252_1331); acetyl-CoA carboxylase biotin carboxyl carrier protein: accB (MGAS15252_1334).
Acetoacetyl-CoA <=> Acetyl-CoA. 2 Acetyl-CoA <=> CoA + Acetoacetyl-CoA (R00238, EC 2.3.1.9). Catalysed by acetyl-CoA C-acetyltransferase: atoB.1 (MGAS15252_0155), MGAS15252_0461, atoB.2 (MGAS15252_1240).
Phosphoenolpyruvate => Oxaloacetate. Orthophosphate + Oxaloacetate <=> H2O + Phosphoenolpyruvate + CO2 (R00345, EC 4.1.1.31). Catalysed by phosphoenolpyruvate carboxylase: ppc (MGAS15252_0531).
D-Erythrose 4-phosphate + Glycerone phosphate => Sedoheptulose 1,7-bisphosphate. Sedoheptulose 1,7-bisphosphate <=> Glycerone phosphate + D-Erythrose 4-phosphate (R01829, EC 4.1.2.13). Catalysed by fructose-bisphosphate aldolase, class II: fba.
Glycine => L-Serine. 5,10-Methylenetetrahydrofolate + Glycine + H2O <=> Tetrahydrofolate + L-Serine (R00945, EC 2.1.2.1). Catalysed by glycine hydroxymethyltransferase: glyA (MGAS15252_0867).
Glycine => Ammonia. Glycine + Tetrahydrofolate + NAD+ <=> 5,10-Methylenetetrahydrofolate + Ammonia + CO2 + NADH + H+ (R01221, EC 1.4.1.27). Catalysed by dihydrolipoyl dehydrogenase: acoL (MGAS15252_0782).
(S)-Malate <=> Pyruvate. (S)-Malate + NAD+ <=> Pyruvate + CO2 + NADH + H+ (R00214, EC 1.1.1.38). Catalysed by malate dehydrogenase (oxaloacetate-decarboxylating): MGAS15252_0835.
Formate + Tetrahydrofolate => 10-Formyltetrahydrofolate. Tetrahydrofolate + Formate + ATP <=> ADP + Orthophosphate + 10-Formyltetrahydrofolate (R00943, EC 6.3.4.3). Catalysed by formate--tetrahydrofolate ligase: fhs (MGAS15252_0924), fhs2 (MGAS15252_1618).
10-Formyltetrahydrofolate => 5,10-Methenyltetrahydrofolate. 5,10-Methenyltetrahydrofolate + H2O <=> 10-Formyltetrahydrofolate + H+ (R01655, EC 3.5.4.9). Catalysed by methylenetetrahydrofolate dehydrogenase (NADP+) / methenyltetrahydrofolate cyclohydrolase: folD (MGAS15252_1118); methenyltetrahydrofolate cyclohydrolase: MGAS15252_1617.
5,10-Methenyltetrahydrofolate => 5,10-Methylenetetrahydrofolate. 5,10-Methylenetetrahydrofolate + NADP+ <=> 5,10-Methenyltetrahydrofolate + NADPH (R01220, EC 1.5.1.5). Catalysed by methylenetetrahydrofolate dehydrogenase (NADP+) / methenyltetrahydrofolate cyclohydrolase: folD.
Dihydrolipoylprotein => Lipoylprotein. Dihydrolipoylprotein + NAD+ <=> Lipoylprotein + NADH + H+ (R03815, EC 1.8.1.4). Catalysed by dihydrolipoyl dehydrogenase: acoL.
D-Ribose 5-phosphate <=> 5-Phospho-alpha-D-ribose 1-diphosphate. ATP + D-Ribose 5-phosphate <=> AMP + 5-Phospho-alpha-D-ribose 1-diphosphate (R01049, EC 2.7.6.1). Catalysed by ribose-phosphate pyrophosphokinase: MGAS15252_0039, MGAS15252_0846.
Pyruvate => Acetyl-CoA. Pyruvate + CoA + NAD+ <=> Acetyl-CoA + CO2 + NADH + H+ (R00209, EC 1.2.1.104). Catalysed by pyruvate dehydrogenase E1 component subunit alpha: acoA (MGAS15252_0778); pyruvate dehydrogenase E1 component subunit beta: acoB (MGAS15252_0779); dihydrolipoyl dehydrogenase: acoL; pyruvate dehydrogenase E2 component (dihydrolipoyllysine-residue acetyltransferase): acoC (MGAS15252_0780).
D-Glyceraldehyde 3-phosphate => 3-Phospho-D-glycerate. D-Glyceraldehyde 3-phosphate + NADP+ + H2O <=> 3-Phospho-D-glycerate + NADPH + H+ (R01058, EC 1.2.1.9). Catalysed by glyceraldehyde-3-phosphate dehydrogenase (NADP+): gapN (MGAS15252_1058).
2-Oxoglutarate => Succinyl-CoA. 2-Oxoglutarate + CoA + NAD+ <=> Succinyl-CoA + CO2 + NADH + H+ (R08549, EC 1.2.1.105). Catalysed by dihydrolipoyl dehydrogenase: acoL.
alpha-D-Glucose 6-phosphate <=> beta-D-Fructose 6-phosphate (R02740, EC 5.3.1.9). Catalysed by glucose-6-phosphate isomerase: pgi.
L-Serine => Ammonia + Pyruvate. L-Serine <=> Pyruvate + Ammonia (R00220, EC 4.3.1.17). Catalysed by L-serine dehydratase: sdhB (MGAS15252_1730), sdhA (MGAS15252_1731).
Ammonia => Carbamoyl phosphate. ATP + Ammonia + HCO3- <=> ADP + Carbamoyl phosphate + H2O (R00150, EC 2.7.2.2). Catalysed by carbamate kinase: arcC (MGAS15252_1152).

Modules complete in this genome:
Cysteine biosynthesis, serine => cysteine (M00021)
Glycolysis, core module involving three-carbon compounds (M00002)
PRPP biosynthesis, ribose-5P => PRPP (M00005)
Glycolysis (Embden-Meyerhof pathway), glucose => pyruvate (M00001)
Pentose phosphate pathway, non-oxidative phase, fructose-6P => ribose-5P (M00007)
Phosphate acetyltransferase-acetate kinase pathway, acetyl-CoA => acetate (M00579)
Pyruvate oxidation, pyruvate => acetyl-CoA (M00307)
